# Fatty Acid Biosynthesis (SMP0440455)

Organism: Pseudomonas fluorescens SBW25
Category: Metabolite Pathway / Metabolic
Propagated by homology from SMP0000919

## Description
The fatty acid biosynthesis starts from acetyl-CoA reacting either with a holo-[acp] through a 3-oxoacyl-[acp] synthase 3 resulting in an acetyl-[acp] or react with hydrogen carbonate through an ATP driven acetyl-CoA carboxylase resulting in a malonyl-CoA. Malonyl-CoA reacts with a holo-acp] through a malonyl-CoA-ACP transacylase resulting in a malonyl-[acp]. This compound can react with a KASI protein resulting in an acetyl-[acp]. A malonyl-[acp] can also react with an acetyl-[acp] through KASI and KASII or with acetyl-CoA through a beta-ketoacyl-ACP synthase to produce an acetoacetyl-[acp]. An acetoacetyl-[acp] is also known as a 3-oxoacyl-[acp]. A 3-oxoacyl-[acp] is reduced through a NDPH mediated 3-oxoacyl-[acp] reductase resulting in a (3R)-3-hydroxyacyl-[acp] (R3 hydroxydecanoyl-[acp]) which can either join the fatty acid metabolism, be dehydrated by an 3R-hydroxymyristoyl-[acp] dehydratase to produce a trans-2-enoyl-[acp] or be dehydrated by a hydroxydecanoyl-[acp] to produce a trans-delta2 decenoyl-[acp]. Trans-2-enoyl-[acp] is reduced by a NADH driven enoyl-[acp] reductase resulting in a 2,3,4-saturated fatty acyl-[acp]. This product then reacts with malonyl-[acp] through KASI and KASII resulting in a holo-acyl carrier protein and a 3- oxoacyl-[acp]. Trans-delta2 decenoyl-[acp] reacts with a 3-hydroxydecanoyl-[acp] dehydrase producing a cis-delta 3-decenoyl-ACP. This product then reacts with KASI to produce a 3-oxo-cis-delta5-dodecenoyl-[acp], which in turn is reduced by a NADPH driven 3-oxoacyl-[acp] resulting in a 3R-hydroxy cis delta5-dodecenoyl-acp. This product is dehydrated by a (3R)-hydroxymyristoyl-[acp] dehydratase resulting in a trans-delta 3- cis-delta 5-dodecenoyl-[acp] which in turn is reduced by a NADH driven enoyl-[acp] reductase resulting in a cis-delta5-dodecenoyl-acp which becomes a metabolite of fatty acid metabolism